# Cardiolipin Biosynthesis CL(a-13:0/i-18:0/i-19:0/i-17:0) (SMP0047434, PW048340)

Organism: Homo sapiens
Category: Disease

## Summary
Cardiolipin (CL) is an important component of the inner mitochondrial membrane where it constitutes about 20% of the total lipid composition. It is essential for the optimal function of numerous enzymes that are involved in mitochondrial energy metabolism. (Wikipedia) Cardiolipin biosynthesis occurs mainly in the mitochondria, but there also exists an alternative synthesis route for CDP-diacylglycerol that takes place in the endoplasmic reticulum. This second route may supplement this pathway. All membrane-localized enzymes are coloured dark green in the image. First, dihydroxyacetone phosphate (or glycerone phosphate) from glycolysis is used by the cytosolic enzyme glycerol-3-phosphate dehydrogenase [NAD(+)] to synthesize sn-glycerol 3-phosphate. Second, the mitochondrial outer membrane enzyme glycerol-3-phosphate acyltransferase esterifies an acyl-group to the sn-1 position of sn-glycerol 3-phosphate to form 1-acyl-sn-glycerol 3-phosphate (lysophosphatidic acid or LPA). Third, the enzyme 1-acyl-sn-glycerol-3-phosphate acyltransferase converts LPA into phosphatidic acid (PA or 1,2-diacyl-sn-glycerol 3-phosphate) by esterifying an acyl-group to the sn-2 position of the glycerol backbone. PA is then transferred to the inner mitochondrial membrane to continue cardiolipin synthesis. Fourth, magnesium-dependent phosphatidate cytidylyltransferase catalyzes the conversion of PA into CDP-diacylglycerol. Fifth, CDP-diacylglycerol--glycerol-3-phosphate 3-phosphatidyltransferase synthesizes phosphatidylglycerophosphate (PGP). Sixth, phosphatidylglycerophosphatase and protein-tyrosine phosphatase dephosphorylates PGP to form phosphatidylglycerol (PG). Last, cardiolipin synthase catalyzes the synthesis of cardiolipin by transferring a phosphatidyl group from a second CDP-diacylglycerol to PG. It requires a divalent metal cation cofactor. Newly synthesized cardiolipins undergo remodeling, a process carried out by the enzyme tafazzin. A mutated tafazzin gene disrupts this post-synthetic remodeling and causes Barth syndrome (BTHS), an X-linked human disease (PMID: 16973164). BTHS patients seem to lack acyl specificity and consequently, many potential cardiolipin species can exist (PMID: 16226238).

## Proteins
Phosphatidate cytidylyltransferase 2 (CDS2, O95674); Cardiolipin synthase (CRLS1, Q9UJA2); CDP-diacylglycerol--glycerol-3-phosphate 3-phosphatidyltransferase, mitochondrial (PGS1, Q32NB8); Glycerol-3-phosphate acyltransferase 1, mitochondrial (GPAM, Q9HCL2); Glycerol-3-phosphate dehydrogenase [NAD(+)], cytoplasmic (GPD1, P21695); Phosphatidylglycerophosphatase and protein-tyrosine phosphatase 1 (PTPMT1, Q8WUK0); 1-acyl-sn-glycerol-3-phosphate acyltransferase epsilon (AGPAT5, Q9NUQ2)

## Metabolites
Anteisotridecanoyl-CoA; CDP-DG(a-13:0/i-18:0); CDP-DG(i-19:0/i-17:0); CL(a-13:0/i-18:0/i-19:0/i-17:0); Coenzyme A; Cytidine monophosphate; Cytidine triphosphate; Dihydroxyacetone phosphate; Glycerol 3-phosphate; Hydrogen Ion; Isooctadecanoyl-CoA; LPA(a-13:0/0:0); NAD; NADH; PA(a-13:0/i-18:0); PG(a-13:0/i-18:0); PGP(a-13:0/i-18:0); Phosphate; Pyrophosphate; Water

## Reactions
1. NADH + Dihydroxyacetone phosphate + Hydrogen Ion => NAD + Glycerol 3-phosphate; enzyme: Glycerol-3-phosphate dehydrogenase [NAD(+)], cytoplasmic (GPD1)
2. Anteisotridecanoyl-CoA + Glycerol 3-phosphate => Coenzyme A + LPA(a-13:0/0:0); enzyme: Glycerol-3-phosphate acyltransferase 1, mitochondrial (GPAM)
3. Isooctadecanoyl-CoA + LPA(a-13:0/0:0) => Coenzyme A + PA(a-13:0/i-18:0); enzyme: 1-acyl-sn-glycerol-3-phosphate acyltransferase epsilon (AGPAT5)
4. Cytidine triphosphate + PA(a-13:0/i-18:0) => CDP-DG(a-13:0/i-18:0) + Pyrophosphate; enzyme: Phosphatidate cytidylyltransferase 2 (CDS2); EC 2.7.7.41
5. CDP-DG(a-13:0/i-18:0) + Glycerol 3-phosphate => Cytidine monophosphate + PGP(a-13:0/i-18:0); enzyme: CDP-diacylglycerol--glycerol-3-phosphate 3-phosphatidyltransferase, mitochondrial (PGS1); EC 2.7.8.5
6. Water + PGP(a-13:0/i-18:0) => PG(a-13:0/i-18:0) + Phosphate; enzyme: Phosphatidylglycerophosphatase and protein-tyrosine phosphatase 1 (PTPMT1)
7. PG(a-13:0/i-18:0) + CDP-DG(i-19:0/i-17:0) => Cytidine monophosphate + CL(a-13:0/i-18:0/i-19:0/i-17:0); enzyme: Cardiolipin synthase (CRLS1)

## Linked pathways
Glycolysis via Dihydroxyacetone phosphate

## References
PMID 16678169, PMID 21173190, PMID 22409430, PMID 18238778, PMID 16460752, PMID 24549054, PMID 7772607, PMID 14702039, PMID 17974005